HOT1A3_DRAM_genome_annotated_EC_2023_05_03_10_00_30_gapfill_model_SEED_model (wosnat/HOT1A3-model): Methane metabolism
Organism: an organism or community that the file does not name
3 reactions.
The model file names no subsystems; reactions are grouped by the subsystem or pathway that their identifiers have in BiGG, VMH, KEGG or MetaCyc, so a group may be only a fragment of its pathway.

1. ATP:D-fructose-6-phosphate 1-phosphotransferase, EC 2.7.1.11
   ATP + D-fructose-6-phosphate -> ADP + D-fructose-1,6-bisphosphate + H+  (cytosol_0)
   Genes: unknown gene

2. D fructose 1 6 bisphosphate D glyceraldehyde 3 phosphate lyase glycerone phosphate forming, EC 4.1.2.13
   D-fructose-1,6-bisphosphate -> Glycerone-phosphate + Glyceraldehyde3-phosphate  (cytosol_0)
   Genes: unknown gene

3. S-(hydroxymethyl)glutathione synthase, EC 4.4.1.22
   GSH + Formaldehyde <-> S-(Hydroxymethyl)glutathione  (cytosol_0)
   Genes: unknown gene